Pyruvate metabolism in Escherichia hermannii NBRC 105704
Subsystem of AGORA 1.03 Escherichia hermannii NBRC 105704, a genome-scale metabolic model of Escherichia hermannii NBRC 105704. It holds 27 reactions and 39 genes.

1. aldehyde dehydrogenase (aminoacetaldehyde, nad[c]) (AACGLYDH)
   Aminoacetaldehyde + H2O + NAD+ ⇌ Glycine + 2 H+ + NADH  (cytosol)
   Genes: g.24323.CDS.2224

2. 2-Oxogluterate synthase (AKGS)
   CO2 + NADH + Succinyl-CoA → 2-Oxoglutarate + CoA + NAD+  (cytosol)
   Genes: 1115512.3.peg.2260 or 1115512.3.peg.2261

3. alcohol dehydrogenase (glycerol) (ALCD19), EC 1.1.1.21, 1.1.1.72
   D-Glyceraldehyde + H+ + NADH ⇌ Glycerol + NAD+  (cytosol)
   Genes: g.24323.CDS.3192 or g.24323.CDS.2060 or g.24323.CDS.1253 or g.24323.CDS.1301 or g.24323.CDS.3905 or g.24323.CDS.2109

4. Lactaldehyde Dehydrogenase (LCADi), EC 1.2.1.22
   H2O + (S)-lactaldehyde + NAD+ → 2 H+ + (S)-lactate + NADH  (cytosol)
   Genes: g.24323.CDS.3328 or g.24323.CDS.1784

5. S lactate acetaldehyde lyase formate forming, irreversible (LACLi)
   (S)-lactate → acetaldehyde + Formate  (cytosol)
   Genes: g.24323.CDS.3633

6. acetaldehyde dehydrogenase (acetylating) (ACALD), EC 1.2.1.10
   acetaldehyde + CoA + NAD+ ⇌ Acetyl-CoA + H+ + NADH  (cytosol)
   Genes: g.24323.CDS.3192

7. Acetyl-CoA:carbon-dioxide ligase (ADP-forming) (ACCOACL)
   Acetyl-CoA + Carboxybiotin-carboxyl-carrier protein → Holocarboxylase (biotin covalent bound to Lys residue of apoC) + Malonyl-CoA  (cytosol)
   Genes: g.24323.CDS.533 and g.24323.CDS.2111

8. Pyruvate-flavodoxin oxidoreductase (EC 1.2.7.-) (POR4)
   Acetyl-CoA + CO2 + Reduced ferredoxin ⇌ CoA + Oxidized ferredoxin + H+ + pyruvate  (cytosol)
   Genes: g.24323.CDS.3970

9. D-Lactate Dehydrogenase (LDH_D), EC 1.1.1.28
   (R)-lactate + NAD+ ⇌ H+ + NADH + pyruvate  (cytosol)
   Genes: (g.24323.CDS.3087 or g.24323.CDS.256) or (g.24323.CDS.256 or g.24323.CDS.3087)

10. pyruvate formate lyase (PFL), EC 2.3.1.54
   CoA + pyruvate → Acetyl-CoA + Formate  (cytosol)
   Genes: (g.24323.CDS.3006 or g.24323.CDS.2599 or g.24323.CDS.341 or g.24323.CDS.1220 or g.24323.CDS.3943) or (g.24323.CDS.1483 or g.24323.CDS.117 or g.24323.CDS.3860)

11. phosphotransacetylase (PTAr), EC 2.3.1.8
   Acetyl-CoA + phosphate ⇌ Acetyl phosphate + CoA  (cytosol)
   Genes: g.24323.CDS.383

12. acetate kinase (ACKr), EC 2.7.2.1, 2.7.2.15
   acetate + ATP ⇌ Acetyl phosphate + ADP  (cytosol)
   Genes: (g.24323.CDS.3615 or g.24323.CDS.2255 or g.24323.CDS.505) or (g.24323.CDS.3615 or g.24323.CDS.2255)

13. acylphosphatase (2) (ACYP_2), EC 3.6.1.7
   Acetyl phosphate + H2O → acetate + H+ + phosphate  (cytosol)
   Genes: g.24323.CDS.44

14. Pyrophosphate:acetate phosphotransferase (PPIACPT)
   acetate + Diphosphate → Acetyl phosphate + phosphate  (cytosol)
   Genes: g.24323.CDS.1619

15. Formate-hydrogen lyase (FHL)
   Formate + H+ → CO2 + Hydrogen  (cytosol)

16. pyruvate oxidase (POX)
   H2O + pyruvate + Ubiquinone-8 → acetate + CO2 + Ubiquinol-8  (cytosol)
   Genes: g.24323.CDS.431

17. pyruvate decarboxylase (PYRDC), EC 4.1.1.1
   H+ + pyruvate → acetaldehyde + CO2  (cytosol)
   Genes: g.24323.CDS.802 or g.24323.CDS.802

18. L-Lactate dehydrogenase, irreversible (L_LACD)
   2 Ferricytochrome c + (S)-lactate → 2 Ferrocytochrome C + 2 H+ + pyruvate  (cytosol)
   Genes: g.24323.CDS.1544

19. L-Lactate dehydrogenase (ubiquinone) (L_LACD2), EC 1.1.2.3
   (S)-lactate + Ubiquinone-8 → pyruvate + Ubiquinol-8  (cytosol)
   Genes: g.24323.CDS.1544

20. L-Lactate dehydrogenase (menaquinone) (L_LACD3), EC 1.1.2.3
   (S)-lactate + Menaquinone 8 → Menaquinol 8 + pyruvate  (cytosol)
   Genes: g.24323.CDS.1544

21. Malic Enzyme (NADP) (ME2), EC 1.1.1.40
   (S)-malate(2-) + NADP+ → CO2 + NADPH + pyruvate  (cytosol)
   Genes: g.24323.CDS.521

22. Methylglyoxal Synthase (MGSA), EC 4.2.3.3
   Dihydroxyacetone phosphate → methylglyoxal + phosphate  (cytosol)
   Genes: g.24323.CDS.937

23. Lactoylglutathione Lyase (LGTHL), EC 4.4.1.5
   Reduced glutathione + methylglyoxal → (R)-S-lactoylglutathionate(1-)  (cytosol)
   Genes: g.24323.CDS.91

24. Hydroxyacylglutathione Hydrolase (GLYOX), EC 3.1.2.6
   H2O + (R)-S-lactoylglutathionate(1-) → Reduced glutathione + H+ + (R)-lactate  (cytosol)
   Genes: g.24323.CDS.3989

25. D-Lactate dehydrogenase irreversible (D_LACD)
   2 Ferricytochrome c + (R)-lactate → 2 Ferrocytochrome C + 2 H+ + pyruvate  (cytosol)
   Genes: g.24323.CDS.256 or g.24323.CDS.3087

26. D-lactate dehydrogenase (LDH_D2)
   (R)-lactate + Ubiquinone-8 → pyruvate + Ubiquinol-8  (cytosol)
   Genes: g.24323.CDS.3087 or g.24323.CDS.256

27. phosphoenolpyruvate carboxylase (PPC), EC 4.1.1.31
   CO2 + H2O + Phosphoenolpyruvate → H+ + Oxaloacetate + phosphate  (cytosol)
   Genes: g.24323.CDS.2880

Genes: g.24323.CDS.2224, g.24323.CDS.3192, g.24323.CDS.533, g.24323.CDS.2111, g.24323.CDS.3615, g.24323.CDS.2255, g.24323.CDS.505, g.24323.CDS.44, 1115512.3.peg.2260, 1115512.3.peg.2261, g.24323.CDS.2060, g.24323.CDS.1253, g.24323.CDS.1301, g.24323.CDS.3905, g.24323.CDS.2109, g.24323.CDS.256, g.24323.CDS.3087, g.24323.CDS.3989, g.24323.CDS.3633, g.24323.CDS.3328, g.24323.CDS.1784, g.24323.CDS.91, g.24323.CDS.1544, g.24323.CDS.521, g.24323.CDS.937, g.24323.CDS.3006, g.24323.CDS.2599, g.24323.CDS.341, g.24323.CDS.1220, g.24323.CDS.3943, g.24323.CDS.1483, g.24323.CDS.117, g.24323.CDS.3860, g.24323.CDS.3970, g.24323.CDS.431, g.24323.CDS.2880, g.24323.CDS.1619, g.24323.CDS.383, g.24323.CDS.802